A KEGG organism pathway
Organism: Streptococcus thermophilus LMD-9 (Prokaryotes > Bacteria > Bacilli > Streptococcus)
Projected from a reference pathway through KEGG orthologs, so not all of it need apply to this organism.

[Interactions and regulation (reference wiring, genes placed by orthology)]
  STER_1650 [agrC] activates STER_1649 [agrA] by phosphorylation.
  STER_1649 [agrA] induces expression of STER_1649 [agrA] and STER_1650 [agrC].
  STER_0316 [comR] induces expression of STER_0189 [comX1_2].
  STER_1651 [blpC] is linked to STER_1650 [agrC] via Blp.
  STER_1649 [agrA] induces expression of STER_1653 [blpA], STER_1652 [blpB] and STER_1651 [blpC].
  STER_0440 [luxS] is linked to R-THMF (relation type not given).
  STER_0926 [nisK] activates STER_0925 [nisR] by phosphorylation.
  STER_0925 [nisR] induces expression of STER_0926 [nisK] and STER_0925 [nisR].

[Genes]
  STER_0440: LuxS protein involved in autoinducer AI2 synthesis [K07173; EC 4.4.1.21]
  STER_1554: anthranilate synthase, component I [K01657; EC 4.1.3.27]
  STER_1553: anthranilate synthase, component II [K01658; EC 4.1.3.27]
  STER_1704: 3-deoxy-D-arabinoheptulosonate-7-phosphate synthase [K01626; EC 2.5.1.54]
  STER_1703: 3-deoxy-D-arabinoheptulosonate-7-phosphate synthase [K01626; EC 2.5.1.54]
  STER_0398: ABC-type branched-chain amino acid transport system, periplasmic component [K01999]
  STER_0399: Branched-chain amino acid ABC-type transport system, permease component [K01997]
  STER_0400: Uncharacterized ABC-type transport system, permease component [K01998]
  STER_0401: ABC-type branched-chain amino acid transport system, ATPase component [K01995]
  STER_0402: ABC-type branched-chain amino acid transport system, ATPase component [K01996]
  STER_1650: histidine kinase [K07706; EC 2.7.13.3]
  STER_1649: Response regulator of the LytR/AlgR family [K07707]
  STER_1640: Uncharacterized conserved protein [K20341]
  STER_1409: ABC-type oligopeptide transport system, periplasmic component [K15580]
  STER_1411: ABC-type oligopeptide transport system, periplasmic component [K15580]
  STER_1408: ABC-type dipeptide/oligopeptide/nickel transport system, permease component [K15581]
  STER_1407: ABC-type dipeptide/oligopeptide/nickel transport system, permease component [K15582]
  STER_1406: ABC-type dipeptide/oligopeptide/nickel transport system, ATPase component [K15583]
  STER_0227: ABC-type oligopeptide transport system, ATPase component [K10823]
  STER_1405: ABC-type oligopeptide transport system, ATPase component [K10823]
  STER_0316: transcriptional regulator [K20342]
  STER_0189: ComX [K12296]
  STER_1651: Predicted protein [K20343]
  STER_1653: bacteriocin-processing peptidase. Cysteine peptidase. MEROPS family C39 [K20344]
  STER_1652: lactococcin A ABC transporter permease protein [K20345]
  STER_1919: Transcriptional regulator, xre family [K20373]
  STER_0934: Transcriptional regulator, xre family [K20374]
  STER_1530: Transcriptional regulator, xre family [K20374]
  STER_0142: ABC-type oligopeptide transport system, periplasmic component [K02035]
  STER_0143: ABC-type dipeptide/oligopeptide/nickel transport system, permease component [K02033]
  STER_0144: ABC-type dipeptide/oligopeptide/nickel transport system, permease component [K02034]
  STER_0145: ABC-type dipeptide/oligopeptide/nickel transport system, ATPase component [K02031, K02032]
  STER_0292: Preprotein translocase subunit YidC [K03217]
  STER_1789: Preprotein translocase subunit YidC [K03217]
  STER_0262: Preprotein translocase subunit SecE [K03073]
  STER_0673: Preprotein translocase subunit SecG [K03075]
  STER_1887: protein translocase subunit secY/sec61 alpha [K03076]
  STER_0243: protein translocase subunit yajC [K03210]
  STER_1705: protein translocase subunit secA [K03070; EC 7.4.2.8]
  STER_1399: signal recognition particle-docking protein FtsY [K03110]
  STER_0915: signal recognition particle subunit FFH/SRP54 (srp54) [K03106; EC 3.6.5.4]
  STER_0926: Signal transduction histidine kinase [K20487; EC 2.7.13.3]
  STER_0925: DNA-binding response regulator, OmpR family (Rec-wHTH domains) [K20488]

Name of this pathway: Quorum sensing - Streptococcus thermophilus LMD-9
KEGG pathway ste02024
Class: Cellular Processes > Cellular community - prokaryotes
